# Cardiolipin Biosynthesis CL(15:0/i-19:0/i-21:0/a-25:0) (SMP0205518)

Organism: Homo sapiens
Category: Metabolite Pathway / Metabolic

## Summary
Cardiolipin (CL) is an important component of the inner mitochondrial membrane where it constitutes about 20% of the total lipid composition. It is essential for the optimal function of numerous enzymes that are involved in mitochondrial energy metabolism (Wikipedia). Cardiolipin biosynthesis occurs mainly in the mitochondria, but there also exists an alternative synthesis route for CDP-diacylglycerol that takes place in the endoplasmic reticulum. This second route may supplement this pathway. All membrane-localized enzymes are coloured dark green in the image. First, dihydroxyacetone phosphate (or glycerone phosphate) from glycolysis is used by the cytosolic enzyme glycerol-3-phosphate dehydrogenase [NAD(+)] to synthesize sn-glycerol 3-phosphate. Second, the mitochondrial outer membrane enzyme glycerol-3-phosphate acyltransferase esterifies an acyl-group to the sn-1 position of sn-glycerol 3-phosphate to form 1-acyl-sn-glycerol 3-phosphate (lysophosphatidic acid or LPA). Third, the enzyme 1-acyl-sn-glycerol-3-phosphate acyltransferase converts LPA into phosphatidic acid (PA or 1,2-diacyl-sn-glycerol 3-phosphate) by esterifying an acyl-group to the sn-2 position of the glycerol backbone. PA is then transferred to the inner mitochondrial membrane to continue cardiolipin synthesis. Fourth, magnesium-dependent phosphatidate cytidylyltransferase catalyzes the conversion of PA into CDP-diacylglycerol. Fifth, CDP-diacylglycerol--glycerol-3-phosphate 3-phosphatidyltransferase synthesizes phosphatidylglycerophosphate (PGP). Sixth, phosphatidylglycerophosphatase and protein-tyrosine phosphatase dephosphorylates PGP to form phosphatidylglycerol (PG). Last, cardiolipin synthase catalyzes the synthesis of cardiolipin by transferring a phosphatidyl group from a second CDP-diacylglycerol to PG. It requires a divalent metal cation cofactor.

## Reactions among these elements
1. Dihydroxyacetone phosphate + NADH => Glycerol 3-phosphate + NAD; catalyst: Glycerol-3-phosphate dehydrogenase [NAD(+)], cytoplasmic (GPD1)
2. Pentadecanoyl-CoA + Glycerol 3-phosphate => Coenzyme A + LysoPA(15:0/0:0); catalyst: Glycerol-3-phosphate acyltransferase (GPAM), glycerol-3-phosphate acyltransferase

## Proteins
Glycerol-3-phosphate dehydrogenase [NAD(+)], cytoplasmic (GPD1, P21695); 1-Acyl-sn-glycerol-3-phosphate acyltransferase epsilon (AGPAT5, Q9NUQ2); Phosphatidate cytidylyltransferase 2 (CDS2, O95674); CDP-diacylglycerol--glycerol-3-phosphate 3-phosphatidyltransferase, mitochondrial (PGS1, Q32NB8); Phosphatidylglycerophosphatase and protein-tyrosine phosphatase 1 (PTPMT1, Q8WUK0); Cardiolipin synthase (CRLS1, Q9UJA2); Glycerol-3-phosphate acyltransferase

## Genes in the diagram
GPAM

## Metabolites
CDP-DG(i-21:0/a-25:0); Coenzyme A; Cytidine monophosphate; Cytidine triphosphate; Dihydroxyacetone phosphate; Glycerol 3-phosphate; Hydrogen Ion; Isononadecanoyl-CoA; LysoPA(15:0/0:0); NAD; NADH; Pentadecanoyl-CoA; PG(16:0/16:0); PGP(15:0/i-19:0); Phosphate; Pyrophosphate; Water

## References
PMID 16678169, PMID 21173190, PMID 22409430, PMID 18238778, PMID 16460752, PMID 24549054, PMID 7772607, PMID 14702039, PMID 17974005